Pathway: Fructose and mannose metabolism - Streptococcus suis TL13 (serotype 16)
KEGG pathway ssut00051
Organism: Streptococcus suis TL13 (serotype 16) (Prokaryotes > Bacteria > Bacilli > Streptococcus)
Genes are placed on KEGG's reference pathway by orthology. The organism may not use every step.
Class: Metabolism > Carbohydrate metabolism

Reactions:
  D-Fructose 6-phosphate <=> D-Mannose 6-phosphate. D-Mannose 6-phosphate <=> D-Fructose 6-phosphate (R00772, EC 5.3.1.8). Catalysed by mannose-6-phosphate isomerase: TL13_1410.
  D-Fructose => D-Fructose 6-phosphate. ATP + D-Fructose <=> ADP + D-Fructose 6-phosphate (R00760, EC 2.7.1.4). Catalysed by fructokinase: scrK (TL13_1606).
  D-Fructose 6-phosphate => D-Fructose 1,6-bisphosphate. ATP + D-Fructose 6-phosphate <=> ADP + D-Fructose 1,6-bisphosphate (R00756, EC 2.7.1.11). Catalysed by 6-phosphofructokinase 1: pfk (TL13_1228).
  D-Fructose 1,6-bisphosphate <=> D-Glyceraldehyde 3-phosphate. D-Fructose 1,6-bisphosphate <=> Glycerone phosphate + D-Glyceraldehyde 3-phosphate (R01068, EC 4.1.2.13). Catalysed by fructose-bisphosphate aldolase, class II: fbaB (TL13_0373).
  D-Glyceraldehyde 3-phosphate <=> Glycerone phosphate (R01015, EC 5.3.1.1). Catalysed by triosephosphate isomerase (TIM): tgiA (TL13_0554).
  D-Fructose 1-phosphate <=> Glycerone phosphate + D-Glyceraldehyde (R02568, EC 4.1.2.13). Catalysed by fructose-bisphosphate aldolase, class II: fbaB.
  D-Fructose 1-phosphate => D-Fructose 1,6-bisphosphate. ATP + D-Fructose 1-phosphate <=> ADP + D-Fructose 1,6-bisphosphate (R13203, EC 2.7.1.56). Catalysed by 1-phosphofructokinase: fruK (TL13_0993).
  D-Fructose => D-Fructose 1-phosphate. Protein N(pi)-phospho-L-histidine + D-Fructose <=> Protein histidine + D-Fructose 1-phosphate (R03232, EC 2.7.1.202). Catalysed by fructose PTS system EIIBC or EIIC component: fruA (TL13_0992).
  D-Mannose => D-Mannose 6-phosphate. Protein N(pi)-phospho-L-histidine + D-Mannose <=> Protein histidine + D-Mannose 6-phosphate (R02630, EC 2.7.1.191). Catalysed by mannose PTS system EIIA component: TL13_0485; mannose PTS system EIIAB component: manK (TL13_0482), manL (TL13_1578); mannose PTS system EIIC component: galM (TL13_0483), manM (TL13_1579); mannose PTS system EIID component: galN (TL13_0484), manN (TL13_1580).

Compounds on the reference map, across all species:
D-Fructose 6-phosphate; D-Fructose; GDP-mannose; Glycerone phosphate; D-Glyceraldehyde 3-phosphate; D-Mannose; (S)-Lactate; L-Sorbose; alpha-D-Glucose; D-Mannose 6-phosphate; GDP-L-fucose; D-Fructose 1,6-bisphosphate; Mannitol; (S)-Lactaldehyde; Mannan; L-Rhamnose; D-Glyceraldehyde; D-Mannose 1-phosphate; D-Mannitol 1-phosphate; beta-D-Fructose 2,6-bisphosphate; D-Sorbitol; L-Rhamnulose; GDP-D-mannuronate; L-Fucose; D-Fructose 1-phosphate; Sorbitol 6-phosphate; L-Fuculose 1-phosphate; L-Rhamnulose 1-phosphate; GDP-4-dehydro-6-deoxy-D-mannose; Fructan; D-Allose; L-Fuconate; L-Fuculose; (Alginate)n; L-Rhamnonate; L-Rhamnofuranose; 1,4-beta-D-Mannan; Sorbose 1-phosphate; D-Allose 6-phosphate; GDP-6-deoxy-D-talose; L-Fucose 1-phosphate; L-Rhamnono-1,4-lactone; GDP-6-deoxy-D-mannose; beta-D-Fructose 2-phosphate; 2-Dehydro-3-deoxy-L-fuconate; 2-Dehydro-3-deoxy-L-rhamnonate; (beta-D-Mannuronate)n; Oligouronide with 4-deoxy-alpha-L-erythro-hex-4-enopyranuronosyl group; ADP-mannose; 2-(alpha-D-Mannosyl)-3-phosphoglycerate; 2-O-(alpha-D-Mannosyl)-D-glycerate; L-Fucono-1,5-lactone; D-Allulose 6-phosphate; 2,4-Diketo-3-deoxy-L-fuconate; beta-L-Fucopyranose

Related pathways:
  Glycolysis / Gluconeogenesis; Galactose metabolism; Ascorbate and aldarate metabolism; Amino sugar and nucleotide sugar metabolism; Pyruvate metabolism
